KBase model GCF_000013125.1: Terpenoid backbone biosynthesis
Organism: Anaplasma phagocytophilum str. HZ
12 reactions and 6 genes.
The model file names no subsystems; reactions are grouped by the subsystem or pathway that their identifiers have in BiGG, VMH, KEGG or MetaCyc, so a group may be only a fragment of its pathway.

- NADPH + H+ + 1-Hydroxy-2-methyl-2-butenyl 4-diphosphate -> H2O + NADP + DMAPP in the cytosol. dimethyallyl diphosphate:NADP+ oxidoreductase (EC 1.17.1.2), encoded by APH_RS01665.
- Isopentenyldiphosphate + DMAPP -> PPi + H+ + Geranyldiphosphate in the cytosol. Dimethylallyl-diphosphate:isopentenyl-diphosphate (EC 2.5.1.1), encoded by APH_RS01440.
- Isopentenyldiphosphate + Geranyldiphosphate -> PPi + H+ + Farnesyldiphosphate in the cytosol. Geranyl-diphosphate:isopentenyl-diphosphate geranyltrans-transferase (EC 2.5.1.10), encoded by APH_RS01440.
- 3 Isopentenyldiphosphate + Farnesyldiphosphate -> 3 PPi + 3 H+ + all-trans-Hexaprenyl diphosphate in the cytosol. (2E,6E)-farnesyl-diphosphate:isopentenyl-diphosphate farnesyltranstransferase (adding 3 isopentenyl units) (EC 2.5.1.83), no gene assigned.
- 8 Isopentenyldiphosphate + Farnesyldiphosphate -> 8 PPi + 8 H+ + Bactoprenyl diphosphate in the cytosol. Undecaprenyl diphosphate synthase (EC 2.5.1.31), no gene assigned.
- NADP + 2-C-methyl-D-erythritol4-phosphate <-> NADPH + H+ + 1-deoxy-D-xylulose5-phosphate in the cytosol. 1-Deoxy-D-xylulose-5-phosphate isomeroreductase (EC 1.1.1.267), encoded by APH_RS01955.
- NADH + H+ + 1-Hydroxy-2-methyl-2-butenyl 4-diphosphate -> H2O + NAD + DMAPP in the cytosol. 1-hydroxy-2-methyl-2-(E)-butenyl 4-diphosphate reductase (dmpp) (EC 1.17.1.2), encoded by APH_RS01665.
- NADH + H+ + 1-Hydroxy-2-methyl-2-butenyl 4-diphosphate -> H2O + NAD + Isopentenyldiphosphate in the cytosol. isopentenyl-diphosphate:NAD+ oxidoreductase (EC 1.17.1.2), encoded by APH_RS01665.
- CTP + 2-C-methyl-D-erythritol4-phosphate <-> PPi + 4--cytidine5-diphospho-2-C-methyl-D-erythritol in the cytosol. CTP: 2-C-Methyl-D-erythritol 4-phosphate cytidylyltransferase (EC 2.7.7.60), encoded by APH_RS05165.
- ATP + 4--cytidine5-diphospho-2-C-methyl-D-erythritol <-> ADP + H+ + 2-phospho-4--cytidine5-diphospho-2-C-methyl-D-erythritol in the cytosol. ATP:4-(Cytidine 5'-diphospho)-2-C-methyl-D-erythritol 2-phosphotransferase (EC 2.7.1.148), encoded by APH_RS02440.
- 2-phospho-4--cytidine5-diphospho-2-C-methyl-D-erythritol <-> CMP + 2-C-methyl-D-erythritol2-4-cyclodiphosphate in the cytosol. 2-Phospho-4-(cytidine 5'-diphospho)-2-C-methyl-D-erythritol CMP-lyase (cyclizing) (EC 4.6.1.12), encoded by APH_RS05160 and APH_RS05165.
- NADPH + H+ + 1-Hydroxy-2-methyl-2-butenyl 4-diphosphate -> H2O + NADP + Isopentenyldiphosphate in the cytosol. isopentenyl-diphosphate:NAD(P)+ oxidoreductase (EC 1.17.1.2), encoded by APH_RS01665.